Pyruvate metabolism in an organism or community that the file does not name
Subsystem of HOT1A3_BlastKOALA_KEGG_gapfill_model_SEED_model (wosnat/HOT1A3-model), a genome-scale metabolic model of an organism or community that the file does not name. It holds 12 reactions and 17 genes.
The model file names no subsystems; reactions are grouped by the subsystem or pathway that their identifiers have in BiGG, VMH, KEGG or MetaCyc, so a group may be only a fragment of its pathway.

- Phosphate + Oxaloacetate + H+ ⇌ H2O + CO2 + Phosphoenolpyruvate in the cytosol_0. phosphate oxaloacetate carboxy lyase adding phosphatephosphoenolpyruvate forming (EC 4.1.1.31), encoded by ACZ81_RS16725.
- Pyruvate + NTP ⇌ Phosphoenolpyruvate + H+ + NDP in the cytosol_0. NTP:pyruvate O2-phosphotransferase (EC 2.7.1.40), encoded by ACZ81_RS11765.
- ATP + Acetate → PPi + Acetyl adenylate in the cytosol_0. ATP acetate adenylyltransferase (EC 6.2.1.1), encoded by ACZ81_RS16850.
- CoA + Acetyl adenylate ⇌ AMP + Acetyl-CoA + H+ in the cytosol_0. acetyl adenylate CoA acetyltransferase (EC 6.2.1.1), encoded by ACZ81_RS16850.
- H2O + Acetyl-CoA + Glyoxalate → CoA + H+ + L-Malate in the cytosol_0. acetyl CoA glyoxylate C acetyltransferase thioester hydrolysing carboxymethyl forming (EC 2.3.3.9, 4.1.3.2), encoded by ACZ81_RS13695.
- NAD + L-Malate → NADH + CO2 + Pyruvate in the cytosol_0. S malate NAD plus oxidoreductase decarboxylating (EC 1.1.1.38, 1.1.1.39), encoded by ACZ81_RS01995.
- H2O + ATP + Pyruvate → Phosphate + AMP + Phosphoenolpyruvate + 3 H+ in the cytosol_0. ATP:pyruvate,water phosphotransferase (EC 2.7.9.2), encoded by ACZ81_RS09130.
- NAD + D-Lactate ⇌ NADH + Pyruvate + H+ in the cytosol_0. Lactate NAD plus oxidoreductase (EC 1.1.1.28), encoded by ACZ81_RS16060 or ACZ81_RS09935 or ACZ81_RS12895.
- 2 Cytochrome c3+ + L-Lactate ⇌ Pyruvate + 2 H+ + 2 Cytochrome c2+ in the cytosol_0. (S)-Lactate:ferricytochrome-c 2-oxidoreductase (EC 1.1.2.3), encoded by ACZ81_RS16055.
- NADP + L-Malate → NADPH + CO2 + Pyruvate in the cytosol_0. (S)-Malate:NADP+ oxidoreductase(oxaloacetate-decarboxylating) (EC 1.1.1.40), encoded by ACZ81_RS17700.
- H2O + (R)-S-Lactoylglutathione → GSH + H+ + D-Lactate in the cytosol_0. S Lactoylglutathione hydrolase (EC 3.1.2.6), encoded by ACZ81_RS16505 or ACZ81_RS12140 or ACZ81_RS10320 or ACZ81_RS04355.
- (R)-S-Lactoylglutathione ⇌ GSH + 2-Oxopropanal in the cytosol_0. S Lactoylglutathione methylglyoxal lyase isomerizing (EC 4.4.1.5), encoded by ACZ81_RS05945 or ACZ81_RS14165.

Genes: ACZ81_RS09130, ACZ81_RS16725, ACZ81_RS16060, ACZ81_RS09935, ACZ81_RS12895, ACZ81_RS01995, ACZ81_RS17700, ACZ81_RS13695, ACZ81_RS16850, ACZ81_RS16055, ACZ81_RS11765, ACZ81_RS16505, ACZ81_RS12140, ACZ81_RS10320, ACZ81_RS04355, ACZ81_RS05945, ACZ81_RS14165